2702.164 (emmamglass/bacterialvaginosis_interactions): Exchange and demand reactions
Organism: Gardnerella vaginalis
71 reactions.

Boundary reactions, extracellular, both ways: Dethiobiotin; L-met-L-ala; tetracosanoate; Acetyl-ACP; L-Prolinylglycine; 3MOP; L-Malate; Ala-Ala; Mg; L-ala-L-gln; Selenate; Selenite; 3-Methyl-2-oxobutanoate; Citrate; Sphinganine 1-phosphate; Tetradecenoyl-CoA; FADH2; L-ala-L-his; Catechol; Quinolinate; Co3+; fructoselysine; Selenocysteine; Na+; UDP-N-acetylglucosamine; dAMP; Mn2+; L-ala-L-leu; Tetrathionate; Malonyl-CoA; hexadecanoyl-acp; fe3; Oxaloacetate; Cl-; K+; Ca2+; Farnesylfarnesylgeraniol; 5-Methyltetrahydrofolate; L-alanine-D-glutamate-meso-2,6-diaminoheptanedioate-D-alanine; TPP; Celloheptaose; Farnesyldiphosphate; Supraene; H+; Sulfite; methymenaquinol 7; H2O; L-Alanine; L-Arginine; L-Asparagine; L-Aspartate; L-Cysteine; L-Glutamine; L-Glutamate; Glycine; L-Histidine; L-Isoleucine; L-Leucine; L-Lysine; L-Methionine; L-Phenylalanine; L-Proline; L-Serine; L-Threonine; L-Tryptophan; L-Tyrosine; L-Valine; D-Glucose; Co2+; Fe2+.
Boundary reactions, cytosol, leaves the system: Biomass.